Oxidative Phosphorylation in an organism or community that the file does not name
Subsystem of SRR9275397.asm1 (Gibbons-Lab/2021_microbiome_course_data), a genome-scale metabolic model of an organism or community that the file does not name. It holds 25 reactions and 32 genes.
The model file names no subsystems; reactions are grouped by the subsystem or pathway that their identifiers have in BiGG, VMH, KEGG or MetaCyc, so a group may be only a fragment of its pathway.

- ADP [cytosol] + 4 H+ [periplasm] + Phosphate [cytosol] <-> ATP [cytosol] + H2O [cytosol] + 3 H+ [cytosol]. ATP synthase (four protons for one ATP) (periplasm) (EC 3.6.3.14), encoded by k141_37_47 or (k141_37_40 and k141_37_47 and k141_37_48) or (k141_37_40 and k141_37_43 and k141_37_47 and k141_37_48). MetaNetX MNXR96136.
- ATP [cytosol] + Calcium [extracellular space] + H2O [cytosol] -> ADP [cytosol] + Calcium [cytosol] + H+ [cytosol] + Phosphate [cytosol]. Calcium transport via ABC system (EC 3.6.3.8), encoded by k141_35_120. Rhea 18105, 18106; MetaNetX MNXR96434.
- 2 H+ [cytosol] + 0.5 O2 [cytosol] + Ubiquinol-8 [cytosol] -> H2O [cytosol] + 2 H+ [extracellular space] + Ubiquinone-8 [cytosol]. Cytochrome oxidase bd (ubiquinol-8: 2 protons), encoded by k141_125_36 or k141_140_179. MetaNetX MNXR97031.
- 2 H+ [cytosol] + 0.5 O2 [cytosol] + Ubiquinol-8 [cytosol] -> H2O [cytosol] + 2 H+ [periplasm] + Ubiquinone-8 [cytosol]. Cytochrome oxidase bd (ubiquinol-8: 2 protons) (periplasm), encoded by k141_140_179. MetaNetX MNXR97031.
- Hydrogen [cytosol] + 2 H+ [cytosol] + Ubiquinone-8 [cytosol] -> 2 H+ [periplasm] + Ubiquinol-8 [cytosol]. Hydrogenase (ubiquinone-8: 2 protons) (periplasm), encoded by k141_134_84. Rhea 29059, 29060; MetaNetX MNXR100753.
- L-Lactate + Ubiquinone-8 -> Pyruvate + Ubiquinol-8 in the cytosol. L-Lactate dehydrogenase (ubiquinone) (EC 1.1.2.3), encoded by k141_140_191. MetaNetX MNXR101273.
- 4 H+ [cytosol] + Nicotinamide adenine dinucleotide - reduced [cytosol] + Ubiquinone-8 [cytosol] -> 3 H+ [periplasm] + Nicotinamide adenine dinucleotide [cytosol] + Ubiquinol-8 [cytosol]. NADH dehydrogenase (ubiquinone-8 & 3 protons) (periplasm) (EC 1.6.5.3), encoded by (k141_134_76 and k141_134_78 and k141_134_79 and k141_134_80 and k141_134_82 and k141_134_83 and k141_134_84 and k141_134_85) or (k141_134_76 and k141_134_78 and k141_134_79 and k141_134_81 and k141_134_82 and k141_134_83 and k141_134_84 and k141_134_85) or (k141_134_76 and k141_134_78 and k141_134_79 and k141_134_80 and k141_134_81 and k141_134_82 and k141_134_83 and k141_134_84 and k141_134_85). MetaNetX MNXR101864.
- 2-Demethylmenaquinone 8 [cytosol] + 4 H+ [cytosol] + Nicotinamide adenine dinucleotide - reduced [cytosol] -> 2-Demethylmenaquinol 8 [cytosol] + 3 H+ [periplasm] + Nicotinamide adenine dinucleotide [cytosol]. NADH dehydrogenase (demethylmenaquinone-8 & 3 protons) (periplasm) (EC 1.6.5.3), encoded by (k141_134_76 and k141_134_78 and k141_134_79 and k141_134_80 and k141_134_82 and k141_134_83 and k141_134_84 and k141_134_85) or (k141_134_76 and k141_134_78 and k141_134_79 and k141_134_80 and k141_134_81 and k141_134_82 and k141_134_83 and k141_134_84 and k141_134_85). MetaNetX MNXR101866.
- H+ + Nicotinamide adenine dinucleotide - reduced + Ubiquinone-8 -> Nicotinamide adenine dinucleotide + Ubiquinol-8 in the cytosol. NADH dehydrogenase (ubiquinone-8 ), encoded by k141_134_76 or k141_68_23 or (k141_134_76 and k141_134_78 and k141_134_79 and k141_134_80 and k141_134_81 and k141_134_82 and k141_134_83 and k141_134_84). Rhea 29107, 29108; MetaNetX MNXR101872.
- 2-Demethylmenaquinone 8 + H+ + Nicotinamide adenine dinucleotide - reduced -> 2-Demethylmenaquinol 8 + Nicotinamide adenine dinucleotide in the cytosol. NADH dehydrogenase (demethylmenaquinone-8 & 0 protons), encoded by (k141_134_77 and k141_134_78 and k141_134_82 and k141_134_83 and k141_134_84 and k141_134_85) or (k141_134_76 and k141_134_78 and k141_134_79 and k141_134_80 and k141_134_81 and k141_134_82 and k141_134_83 and k141_134_84). Rhea 30507, 30508; MetaNetX MNXR101876.
- H+ + Nicotinamide adenine dinucleotide phosphate - reduced + Ubiquinone-8 -> Nicotinamide adenine dinucleotide phosphate + Ubiquinol-8 in the cytosol. NADPH Quinone Reductase (Ubiquinone-8), encoded by k141_68_23. Rhea 29111, 29112; MetaNetX MNXR101891.
- Nicotinamide adenine dinucleotide + Nicotinamide adenine dinucleotide phosphate - reduced -> Nicotinamide adenine dinucleotide - reduced + Nicotinamide adenine dinucleotide phosphate in the cytosol. NAD transhydrogenase (EC 1.6.1.1, 1.6.1.2, 1.6.1.3), encoded by k141_92_35. Rhea 11692, 11693; KEGG R00112; MetaNetX MNXR101898.
- 5 H+ + 3 Nicotinamide adenine dinucleotide - reduced + Nitrite -> 2 H2O + 3 Nicotinamide adenine dinucleotide + Ammonium in the cytosol. Nitrite Reductase (NADH) (EC 1.7.1.15, 1.7.1.4), encoded by k141_69_132. Rhea 24628, 24629; KEGG R00787; MetaNetX MNXR102062.
- ATP + Phosphate -> ADP + Diphosphate in the cytosol. Polyphosphate kinase, encoded by k141_37_37 or k141_59_31.
- ATP + Diphosphate -> ADP + Inorganic triphosphate in the cytosol. Polyphosphate kinase, encoded by k141_37_37 or k141_59_31.
- 2 O2 + Ubiquinol-8 -> 2 H+ + 2 Superoxide anion + Ubiquinone-8 in the cytosol. Quinol monooxygenase (Ubiquinol-8), no gene assigned. Rhea 29175, 29176; MetaNetX MNXR103392.
- Flavin adenine dinucleotide reduced + Ubiquinone-8 -> Flavin adenine dinucleotide oxidized + Ubiquinol-8 in the cytosol. Succinate dehyrdogenase, encoded by k141_59_61. MetaNetX MNXR104630.
- Ubiquinone-8 + Succinate -> Fumarate + Ubiquinol-8 in the cytosol. Succinate dehydrogenase (irreversible), encoded by k141_35_58. Rhea 29187, 29188; MetaNetX MNXR99641.
- 2 H+ [periplasm] + Nicotinamide adenine dinucleotide - reduced [cytosol] + Nicotinamide adenine dinucleotide phosphate [cytosol] -> 2 H+ [cytosol] + Nicotinamide adenine dinucleotide [cytosol] + Nicotinamide adenine dinucleotide phosphate - reduced [cytosol]. NAD(P) transhydrogenase (periplasm) (EC 1.6.1.1), encoded by k141_92_35. MetaNetX MNXR104805.
- H+ + Nicotinamide adenine dinucleotide phosphate - reduced + Oxidized thioredoxin -> Nicotinamide adenine dinucleotide phosphate + Reduced thioredoxin in the cytosol. Thioredoxin reductase (NADPH) (EC 1.6.4.5, 1.8.1.9), encoded by k141_116_8 or k141_126_63 or k141_134_205 or k141_69_29 or (k141_116_8 and k141_134_205) or (k141_116_8 and k141_55_88) or (k141_116_8 and k141_69_29). KEGG R02016; MetaNetX MNXR104766.
- 2 H+ [cytosol] + Menaquinol 8 [cytosol] + 0.5 O2 [cytosol] -> H2O [cytosol] + 2 H+ [periplasm] + Menaquinone 8 [cytosol]. Cytochrome oxidase bd (menaquinol-8: 2 protons) (periplasm), encoded by k141_140_179 or (k141_125_36 and k141_140_179 and k141_14_61). MetaNetX MNXR97032.
- L-Lactate + Menaquinone 8 -> Menaquinol 8 + Pyruvate in the cytosol. L-Lactate dehydrogenase (menaquinone) (EC 1.1.2.3), encoded by k141_140_191. MetaNetX MNXR101275.
- H+ + Menaquinone 8 + Nicotinamide adenine dinucleotide - reduced -> Menaquinol 8 + Nicotinamide adenine dinucleotide in the cytosol. NADH dehydrogenase (menaquinone-8 & 0 protons), encoded by (k141_134_77 and k141_134_78 and k141_134_82 and k141_134_83 and k141_134_84 and k141_134_85) or (k141_134_76 and k141_134_78 and k141_134_79 and k141_134_80 and k141_134_81 and k141_134_82 and k141_134_83 and k141_134_84). Rhea 29243, 29244; MetaNetX MNXR101863.
- 4 H+ [cytosol] + Menaquinone 8 [cytosol] + Nicotinamide adenine dinucleotide - reduced [cytosol] -> 3 H+ [periplasm] + Menaquinol 8 [cytosol] + Nicotinamide adenine dinucleotide [cytosol]. NADH dehydrogenase (menaquinone-8 & 3 protons) (periplasm) (EC 1.6.5.3), encoded by (k141_134_76 and k141_134_78 and k141_134_79 and k141_134_80 and k141_134_82 and k141_134_83 and k141_134_84 and k141_134_85) or (k141_134_76 and k141_134_78 and k141_134_79 and k141_134_80 and k141_134_81 and k141_134_82 and k141_134_83 and k141_134_84 and k141_134_85). MetaNetX MNXR101865.
- H+ + Menaquinone 8 + Nicotinamide adenine dinucleotide phosphate - reduced -> Menaquinol 8 + Nicotinamide adenine dinucleotide phosphate in the cytosol. NADPH Quinone Reductase (Menaquinone-8), encoded by k141_8_5. Rhea 29115, 29116; MetaNetX MNXR101892.